Oxidative phosphorylation - Paenibacillus sp. FSL R5-0345
KEGG pathway paef00190
Organism: Paenibacillus sp. FSL R5-0345 (Prokaryotes > Bacteria > Bacilli > Paenibacillus)
Genes are placed on KEGG's reference pathway by orthology. The organism may not use every step.
Class: Metabolism > Energy metabolism

Reactions
Succinate + Quinone => Fumarate + Hydroquinone. Quinone + Succinate <=> Hydroquinone + Fumarate (R02164, EC 1.3.5.1). Catalysed by succinate dehydrogenase flavoprotein subunit: sdhA (R50345_25575); succinate dehydrogenase iron-sulfur subunit: sdhB (R50345_25570); succinate dehydrogenase cytochrome b subunit: R50345_25580.

Other genes on the map
R50345_19185: pyridine nucleotide-disulfide oxidoreductase [K03885; EC 1.6.5.9]
R50345_25645: NADH dehydrogenase [K03885; EC 1.6.5.9]
R50345_25680: NADH dehydrogenase [K03885; EC 1.6.5.9]
R50345_11975: pyridine nucleotide-disulfide oxidoreductase [K03885; EC 1.6.5.9]
R50345_02430: 6-phosphogluconate dehydrogenase [K03885; EC 1.6.5.9]
R50345_20665: 2Fe-2S ferredoxin [K03886; EC 7.1.1.8]
R50345_20660: cytochrome b6 [K03887; EC 7.1.1.8]
R50345_20655: menaquinol-cytochrome C reductase [K03888; EC 7.1.1.8]
R50345_25775: protoheme IX farnesyltransferase [K02257; EC 2.5.1.141]
R50345_02540: cytochrome C oxidase subunit IV [K02277; EC 7.1.1.9]
R50345_02535: cytochrome B oxidoreductase [K02276; EC 7.1.1.9]
R50345_02530: quinol oxidase subunit 1 [K02274; EC 7.1.1.9]
R50345_02525: cytochrome B [K02275; EC 7.1.1.9]
R50345_04355: cytochrome aa3 quinol oxidase subunit IV [K02829; EC 7.1.1.5]
R50345_04360: cytochrome o ubiquinol oxidase subunit III [K02828; EC 7.1.1.5]
R50345_04365: quinol oxidase subunit 1 [K02827; EC 7.1.1.5]
R50345_04370: quinol oxidase subunit 2 [K02826; EC 7.1.1.5]
R50345_15700: cytochrome D ubiquinol oxidase subunit I [K00425; EC 7.1.1.7]
R50345_30595: cytochrome D ubiquinol oxidase subunit I [K00425; EC 7.1.1.7]
R50345_15705: cytochrome D ubiquinol oxidase subunit II [K00426; EC 7.1.1.7]
R50345_30590: cytochrome d ubiquinol oxidase subunit 2 [K00426; EC 7.1.1.7]
R50345_28780: ATP F0F1 synthase subunit alpha [K02111; EC 7.1.2.2, 7.2.2.1]
R50345_28770: ATP F0F1 synthase subunit beta [K02112; EC 7.1.2.2, 7.2.2.1]
R50345_28775: ATP F0F1 synthase subunit gamma [K02115]
R50345_28785: ATP synthase F0F1 subunit delta [K02113]
R50345_28765: ATP synthase F1 subunit epsilon [K02114]
R50345_28800: ATP synthase F0 subunit A [K02108]
R50345_28790: ATP synthase F0F1 subunit B [K02109]
R50345_28795: ATP synthase F0F1 subunit C [K02110]
R50345_04455: inorganic pyrophosphatase [K15986; EC 3.6.1.1]
R50345_00780: pyrophosphatase [K06019; EC 3.6.1.1]
R50345_16800: polyphosphate kinase [K00937; EC 2.7.4.1]

Modules complete in this genome
Cytochrome bc1 complex respiratory unit (M00151)
Cytochrome c oxidase, prokaryotes (M00155)
Cytochrome aa3-600 menaquinol oxidase (M00416)
F-type ATPase, prokaryotes and chloroplasts (M00157)
